One subsystem of iCN718 strain model 470.1865, a genome-scale metabolic model of Acinetobacter baumannii strain 470.1865: 9 reactions and 10 genes.

1. Isocitrate lyase, EC 4.1.3.1
   Isocitrate <-> Glyoxylate + Succinate  (cytosol)
   Genes: ABAYE2783

2. Malate synthase, EC 2.3.3.9
   Acetyl-CoA + Glyoxylate + H2O -> CoA + H+ + L-Malate  (cytosol)
   Genes: ABAYE2053

3. Formate dehydrogenase, EC 1.2.1.2
   Formate + NAD+ -> CO2 + NADH  (cytosol)
   Genes: ABAYE0850

4. Glycolaldehyde dehydrogenase, EC 1.2.1.21
   Glycolaldehyde + H2O + NAD+ -> Glycolate C2H3O3 + 2 H+ + NADH  (cytosol)

5. Phosphoglycolate phosphatase, EC 3.1.3.18
   2-Phosphoglycolate + H2O -> Glycolate C2H3O3 + Phosphate  (cytosol)
   Genes: ABAYE0081 or ABAYE2988 or ABAYE3373 or ABAYE3498 or ABAYE3835

6. Tartronate semialdehyde reductase, EC 1.1.1, 1.1.1.60
   2-Hydroxy-3-oxopropanoate + H+ + NADH <-> (R)-Glycerate + NAD+  (cytosol)
   Genes: ABAYE1786

7. Tartronate semialdehyde reductase (NADP)
   2-Hydroxy-3-oxopropanoate + H+ + NADPH <-> (R)-Glycerate + NADP+  (cytosol)
   Genes: ABAYE1786

8. Tartrate dehydrogenase, EC 1.1.1.93
   NAD+ + L-tartrate <-> H+ + NADH + Oxaloglycolate C4H2O6  (cytosol)
   Genes: ABAYE2964

9. Tartrate dehydrogenase, EC 1.1.1.93
   NAD+ + Meso Tartaric acid C4H4O6 <-> H+ + NADH + Oxaloglycolate C4H2O6  (cytosol)
   Genes: ABAYE2964

Genes: ABAYE2053, ABAYE2783, ABAYE0850, ABAYE0081, ABAYE2988, ABAYE3373, ABAYE3498, ABAYE3835, ABAYE1786, ABAYE2964

Subsystem: Glyoxylate and dicarboxylate metabolism